Tetrahydrobiopterin metabolism in Escherichia coli NE037
Subsystem of AGORA2 Escherichia coli NE037, a genome-scale metabolic model of Escherichia coli NE037, version 2.01. It holds 3 reactions and 2 genes.

- 6,7-dihydrobiopterin + proton + Nicotinamide adenine dinucleotide - reduced -> Nicotinamide adenine dinucleotide + 5,6,7,8-tetrahydrobiopterin in the cytosol. 6, 7-Dihydropteridine Reductase (EC 1.5.1.34), encoded by BE98_RS04880. MetaNetX MNXR97436.
- GTP + Water -> 7,8-dihydroneopterin 3-triphosphate(4-) + Formate + proton in the cytosol. GTP Cyclohydrolase I (EC 3.5.4.16), encoded by 1005484.3.3225_1.peg. Rhea 17476; KEGG R00424; MetaNetX MNXR100453.
- 6,7-dihydrobiopterin + proton + Nicotinamide adenine dinucleotide phosphate - reduced -> Nicotinamide adenine dinucleotide phosphate + 5,6,7,8-tetrahydrobiopterin in the cytosol. NADPH:6, 7-Dihydropteridine Oxidoreductase Ec:1.5.1.34, encoded by BE98_RS04880. MetaNetX MNXR105334.

Genes: BE98_RS04880, 1005484.3.3225_1.peg